Vitamin E metabolism in an organism or community that the file does not name
Subsystem of modelColonErrors (franciscozorrilla/Chalmers-iGEM2018), a genome-scale metabolic model of an organism or community that the file does not name. It holds 37 reactions.

1. HMR_6426, EC 1.14.13.30
   alpha-tocotrienol + H+ + NADPH + O2 => 13-hydroxy-alpha-tocotrienol + H2O + NADP+  (cytosol)

2. HMR_6428, EC 1.14.13.30
   13-hydroxy-alpha-tocotrienol + NADPH + O2 => 13-carboxy-alpha-tocotrienol + H+ + H2O + NADP+  (cytosol)

3. HMR_6427, EC 1.14.13.30
   alpha-tocotrienol + H+ + NADPH + O2 => 13-hydroxy-alpha-tocotrienol + H2O + NADP+  (endoplasmic reticulum)

4. HMR_6429, EC 1.14.13.30
   13-hydroxy-alpha-tocotrienol + NADPH + O2 => 13-carboxy-alpha-tocotrienol + H+ + H2O + NADP+  (endoplasmic reticulum)

5. HMR_6432, EC 1.1.1.35, 1.3.3.6, 2.3.1.154, 2.3.1.16, 3.1.2.2, 4.2.1.17, 5.1.99.4, 6.2.1.-
   13-carboxy-alpha-tocotrienol + ATP + CoA + 3 H+ + H2O + NAD+ + O2 => 11-carboxy-alpha-tocotrienol + AMP + H2O2 + NADH + PPi + propanoyl-CoA  (mitochondria)

6. HMR_6433, EC 1.1.1.35, 1.3.1.34, 1.3.3.6, 2.3.1.16, 3.1.2.2, 3.1.2.27, 4.2.1.17, 5.1.99.4, 5.3.3.8, 6.2.1.-
   11-carboxy-alpha-tocotrienol + ATP + CoA + H+ + H2O + NAD+ + O2 => 9-carboxy-alpha-tocotrienol + acetyl-CoA + AMP + H2O2 + NADH + PPi  (mitochondria)

7. HMR_6434
   9-carboxy-alpha-tocotrienol + ATP + CoA + 3 H+ + H2O + NAD+ + O2 => 7-carboxy-alpha-tocotrienol + AMP + H2O2 + NADH + PPi + propanoyl-CoA  (mitochondria)

8. HMR_6435, EC 1.1.1.35, 1.3.1.34, 1.3.3.6, 2.3.1.16, 3.1.2.2, 3.1.2.27, 4.2.1.17, 5.1.99.4, 5.3.3.8, 6.2.1.-
   7-carboxy-alpha-tocotrienol + ATP + CoA + 3 H+ + H2O + NAD+ + O2 => 5-carboxy-alpha-chromanol + acetyl-CoA + AMP + H2O2 + NADH + PPi  (mitochondria)

9. HMR_6436, EC 1.1.1.35, 1.3.3.6, 2.3.1.154, 2.3.1.16, 3.1.2.2, 4.2.1.17, 5.1.99.4, 6.2.1.-
   5-carboxy-alpha-chromanol + ATP + CoA + H+ + H2O + NAD+ + O2 => 3-carboxy-alpha-chromanol + AMP + H2O2 + NADH + PPi + propanoyl-CoA  (mitochondria)

10. HMR_6441, EC 1.14.13.30
   gamma-tocotrienol + H+ + NADPH + O2 => 13-hydroxy-gamma-tocotrienol + H2O + NADP+  (cytosol)

11. HMR_6443, EC 1.14.13.30
   13-hydroxy-gamma-tocotrienol + NADPH + O2 => 13-carboxy-gamma-tocotrienol + H+ + H2O + NADP+  (cytosol)

12. HMR_6442, EC 1.14.13.30
   gamma-tocotrienol + H+ + NADPH + O2 => 13-hydroxy-gamma-tocotrienol + H2O + NADP+  (endoplasmic reticulum)

13. HMR_6444, EC 1.14.13.30
   13-hydroxy-gamma-tocotrienol + NADPH + O2 => 13-carboxy-gamma-tocotrienol + H+ + H2O + NADP+  (endoplasmic reticulum)

14. HMR_6447
   13-carboxy-gamma-tocotrienol + ATP + CoA + 3 H+ + H2O + NAD+ + O2 => 11-carboxy-gamma-tocotrienol + AMP + H2O2 + NADH + PPi + propanoyl-CoA  (mitochondria)

15. HMR_6448, EC 1.1.1.35, 1.3.1.34, 1.3.3.6, 2.3.1.16, 3.1.2.2, 3.1.2.27, 4.2.1.17, 5.1.99.4, 5.3.3.8, 6.2.1.-
   11-carboxy-gamma-tocotrienol + ATP + CoA + H+ + H2O + NAD+ + O2 => 9-carboxy-gamma-tocotrienol + acetyl-CoA + AMP + H2O2 + NADH + PPi  (mitochondria)

16. HMR_6450, EC 1.1.1.35, 1.3.3.6, 2.3.1.154, 2.3.1.16, 3.1.2.2, 4.2.1.17, 5.1.99.4, 6.2.1.-
   9-carboxy-gamma-tocotrienol + ATP + CoA + 3 H+ + H2O + NAD+ + O2 => 7-carboxy-gamma-tocotrienol + AMP + H2O2 + NADH + PPi + propanoyl-CoA  (mitochondria)

17. HMR_6451, EC 1.1.1.35, 1.3.1.34, 1.3.3.6, 2.3.1.16, 3.1.2.2, 3.1.2.27, 4.2.1.17, 5.1.99.4, 5.3.3.8, 6.2.1.-
   7-carboxy-gamma-tocotrienol + ATP + CoA + 3 H+ + H2O + NAD+ + O2 => 5-carboxy-gamma-chromanol + acetyl-CoA + AMP + H2O2 + NADH + PPi  (mitochondria)

18. HMR_6453, EC 1.1.1.35, 1.3.3.6, 2.3.1.154, 2.3.1.16, 3.1.2.2, 4.2.1.17, 5.1.99.4, 6.2.1.-
   5-carboxy-gamma-chromanol + ATP + CoA + H+ + H2O + NAD+ + O2 => AMP + gamma-carboxyethyl-hydroxychroman + H2O2 + NADH + PPi + propanoyl-CoA  (mitochondria)

19. HMR_6464, EC 1.14.13.30
   gamma-tocopherol + H+ + NADPH + O2 => 13-hydroxy-gamma-tocopherol + H2O + NADP+  (cytosol)

20. HMR_6466, EC 1.14.13.30
   13-hydroxy-gamma-tocopherol + NADPH + O2 => 13-carboxy-gamma-tocopherol + H+ + H2O + NADP+  (cytosol)

21. HMR_6465, EC 1.14.13.30
   gamma-tocopherol + H+ + NADPH + O2 => 13-hydroxy-gamma-tocopherol + H2O + NADP+  (endoplasmic reticulum)

22. HMR_6467, EC 1.14.13.30
   13-hydroxy-gamma-tocopherol + NADPH + O2 => 13-carboxy-gamma-tocopherol + H+ + H2O + NADP+  (endoplasmic reticulum)

23. HMR_6470
   13-carboxy-gamma-tocopherol + ATP + CoA + H+ + H2O + NAD+ + O2 => 11-carboxy-gamma-chromanol + AMP + H2O2 + NADH + PPi + propanoyl-CoA  (mitochondria)

24. HMR_6471, EC 1.1.1.35, 1.3.3.6, 2.3.1.154, 2.3.1.16, 3.1.2.2, 4.2.1.17, 5.1.99.4, 6.2.1.-
   11-carboxy-gamma-chromanol + ATP + CoA + H+ + H2O + NAD+ + O2 => 9-carboxy-gamma-chromanol + acetyl-CoA + AMP + H2O2 + NADH + PPi  (mitochondria)

25. HMR_6472, EC 1.1.1.35, 1.3.3.6, 2.3.1.154, 2.3.1.16, 3.1.2.2, 4.2.1.17, 5.1.99.4, 6.2.1.-
   9-carboxy-gamma-chromanol + ATP + CoA + H+ + H2O + NAD+ + O2 => 7-carboxy-gamma-chromanol + AMP + H2O2 + NADH + PPi + propanoyl-CoA  (mitochondria)

26. HMR_6473, EC 1.1.1.35, 1.3.3.6, 2.3.1.154, 2.3.1.16, 3.1.2.2, 4.2.1.17, 5.1.99.4, 6.2.1.-
   7-carboxy-gamma-chromanol + ATP + CoA + H+ + H2O + NAD+ + O2 => 5-carboxy-gamma-chromanol + acetyl-CoA + AMP + H2O2 + NADH + PPi  (mitochondria)

27. HMR_6476, EC 1.14.13.30
   alpha-tocopherol + H+ + NADPH + O2 => 13-hydroxy-alpha-tocopherol + H2O + NADP+  (cytosol)

28. HMR_6478, EC 1.14.13.30
   13-hydroxy-alpha-tocopherol + NADPH + O2 => 13-carboxy-alpha-tocopherol + H+ + H2O + NADP+  (cytosol)

29. HMR_6477, EC 1.14.13.30
   alpha-tocopherol + H+ + NADPH + O2 => 13-hydroxy-alpha-tocopherol + H2O + NADP+  (endoplasmic reticulum)

30. HMR_6479, EC 1.14.13.30
   13-hydroxy-alpha-tocopherol + NADPH + O2 => 13-carboxy-alpha-tocopherol + H+ + H2O + NADP+  (endoplasmic reticulum)

31. HMR_6482
   13-carboxy-alpha-tocopherol + ATP + CoA + H+ + H2O + NAD+ + O2 => 11-carboxy-alpha-chromanol + AMP + H2O2 + NADH + PPi + propanoyl-CoA  (mitochondria)

32. HMR_6484, EC 1.1.1.35, 1.3.3.6, 2.3.1.154, 2.3.1.16, 3.1.2.2, 4.2.1.17, 5.1.99.4, 6.2.1.-
   11-carboxy-alpha-chromanol + ATP + CoA + H+ + H2O + NAD+ + O2 => 9-carboxy-alpha-chromanol + acetyl-CoA + AMP + H2O2 + NADH + PPi  (mitochondria)

33. HMR_6486, EC 1.1.1.35, 1.3.3.6, 2.3.1.154, 2.3.1.16, 3.1.2.2, 4.2.1.17, 5.1.99.4, 6.2.1.-
   9-carboxy-alpha-chromanol + ATP + CoA + H+ + H2O + NAD+ + O2 => 7-carboxy-alpha-chromanol + AMP + H2O2 + NADH + PPi + propanoyl-CoA  (mitochondria)

34. HMR_6490, EC 2.4.1.17
   gamma-carboxyethyl-hydroxychroman + UDP-glucuronate => gamma-CEHC-glucuronide + UDP  (cytosol)

35. HMR_6492, EC 3.2.1.31
   gamma-CEHC-glucuronide + H2O => gamma-carboxyethyl-hydroxychroman + glucuronate  (cytosol)

36. HMR_6495, EC 2.4.1.17
   3-carboxy-alpha-chromanol + UDP-glucuronate => alpha-CEHC-glucuronide + UDP  (cytosol)

37. HMR_6496, EC 3.2.1.31
   alpha-CEHC-glucuronide + H2O => 3-carboxy-alpha-chromanol + glucuronate  (cytosol)